superpathway of chorismate metabolism in Secundilactobacillus silagei JCM 19001
Subsystem of Lactobacillus silagei JCM 19001 strain IWT126 (Tjmoutinho/Lactobacillus), a genome-scale metabolic model of Secundilactobacillus silagei JCM 19001. It holds 3 reactions and 1 gene.
The model file names no subsystems; reactions are grouped by the subsystem or pathway that their identifiers have in BiGG, VMH, KEGG or MetaCyc, so a group may be only a fragment of its pathway.

1. GTP 7,8-8,9-dihydrolase, EC 3.5.4.16
   H2O + GTP => Formate + H+ + 7,8-Dihydroneopterin 3'-triphosphate  (cytosol)
   Genes: 1302250_._4_._peg_._1558

2. 1,4-dihydroxy-2-naphthoate octaprenyltransferase, EC 2.5.1.74
   1-4-Dihydroxy-2-naphthoate + Farnesylfarnesylgeraniol => CO2 + PPi + 2-Demethylmenaquinol 8  (cytosol)

3. S-adenosylmethione:2-demthylmenaquinole methyltransferase (menaquinone 8), EC 2.1.1.163
   S-Adenosyl-L-methionine + 2-Demethylmenaquinol 8 => S-Adenosyl-homocysteine + H+ + Menaquinol 8  (cytosol)